SRR9206496.asm1 (Gibbons-Lab/2021_microbiome_course_data): Lipids
Organism: an organism or community that the file does not name
4 reactions and 6 genes.
The model file names no subsystems; reactions are grouped by the subsystem or pathway that their identifiers have in BiGG, VMH, KEGG or MetaCyc, so a group may be only a fragment of its pathway.

1. Acyl CoA dehydrogenase  decanoyl CoA (ACOAD4_1), EC 1.3.99.3
   Decanoyl CoA + Nicotinamide adenine dinucleotide <=> Trans-Dec-2-enoyl-CoA + H+ + Nicotinamide adenine dinucleotide - reduced  (cytosol)
   Genes: k141_41_56
   MetaNetX MNXR95312

2. Acyl CoA dehydrogenase  dodecanoyl CoA (ACOAD5_1)
   Dodecanoyl CoA n C120CoA + Nicotinamide adenine dinucleotide <=> H+ + Nicotinamide adenine dinucleotide - reduced + Trans Dodec 2 enoyl CoA  (cytosol)
   Genes: k141_41_56
   MetaNetX MNXR95314

3. Acyl-CoA dehydrogenase (hexadecanoyl-CoA) (ACOAD7)
   Nicotinamide adenine dinucleotide + Palmitoyl-CoA (n-C16:0CoA) <=> H+ + Trans-Hexadec-2-enoyl-CoA + Nicotinamide adenine dinucleotide - reduced  (cytosol)
   Genes: k141_41_56
   Rhea 46072, 46073; MetaNetX MNXR95316

4. B-ketoacyl synthetase (n-C14:0) (KAS2), EC 2.3.1.41
   Acetyl-CoA + 17 H+ + 6 Malonyl CoA + 12 Nicotinamide adenine dinucleotide phosphate - reduced => 6 CO2 + 7 Coenzyme A + 5 H2O + 12 Nicotinamide adenine dinucleotide phosphate + Tetradecanoate (n-C14:0)  (cytosol)
   Genes: (k141_128_218 and k141_144_57 and k141_158_95 and k141_56_3) or (k141_128_218 and k141_144_57 and k141_158_95 and k141_34_133 and k141_56_3)
   MetaNetX MNXR100917

Genes: k141_41_56, k141_128_218, k141_144_57, k141_158_95, k141_56_3, k141_34_133